Pentose and glucuronate interconversions in Streptococcus pneumoniae NP112
Subsystem of AGORA2 Streptococcus pneumoniae NP112, a genome-scale metabolic model of Streptococcus pneumoniae NP112, version 2.01. It holds 6 reactions and 4 genes.

1. L-arabinitol:NADP oxidoreductase (ABTOXy), EC 1.1.1.21
   L-arabinitol + Nicotinamide adenine dinucleotide phosphate <-> L-arabinose + proton + Nicotinamide adenine dinucleotide phosphate - reduced  (cytosol)
   Genes: SPAR141_RS09655
   MetaNetX MNXR757

2. L-arabinose isomerase (ARAI), EC 5.3.1.4
   L-arabinose <-> L-Ribulose  (cytosol)
   MetaNetX MNXR5440

3. 2-dehydro-3-deoxygluconokinase (DDGLK), EC 2.7.1.178, 2.7.1.45
   2-Dehydro-3-deoxy-D-gluconate + ATP -> 2-Dehydro-3-deoxy-D-gluconate 6-phosphate + ADP + proton  (cytosol)
   Genes: SPAR141_RS04425

4. L-ribulose-5-phosphate 3-epimerase (RB5PE), EC 5.1.3.22, 5.-.-.-
   L-Ribulose 5-phosphate <-> L-Xylulose 5-phosphate  (cytosol)
   Genes: 760882.3.1855_38.peg
   MetaNetX MNXR5347

5. L-ribulose-phosphate 4-epimerase (RBP4E), EC 5.1.3.4
   L-Ribulose 5-phosphate <-> D-xylulose 5-phosphate(2-)  (cytosol)
   Genes: SPAR141_RS12400
   MetaNetX MNXR4588

6. xylose isomerase (XYLI1), EC 5.3.1.5
   aldehydo-D-xylose <-> D-xylulose  (cytosol)
   MetaNetX MNXR93714